One subsystem of 1_BLASTP (AuReMe/MeneVal), a genome-scale metabolic model of an organism or community that the file does not name: 3 reactions and 5 genes.
The model file names no subsystems; reactions are grouped by the subsystem or pathway that their identifiers have in BiGG, VMH, KEGG or MetaCyc, so a group may be only a fragment of its pathway.

- NAD+ + a [pyruvate dehydrogenase E2 protein] N6-dihydrolipoyl-L-lysine -> NADH + H+ + a [pyruvate dehydrogenase E2 protein] N6-lipoyl-L-lysine in the cytosol. Dihydrolipoamide dehydrogenase, encoded by (c1004) or (c0145) or (c0142) or (c0140).
- a [pyruvate dehydrogenase E2 protein] N6-lipoyl-L-lysine + H+ + pyruvate -> CO2 + a [pyruvate dehydrogenase E2 protein] N6-S-acetyldihydrolipoyl-L-lysine in the cytosol. Pyruvate dehydrogenase E1 component, encoded by (c1004) or (c0142).
- a [pyruvate dehydrogenase E2 protein] N6-S-acetyldihydrolipoyl-L-lysine + CoA -> a [pyruvate dehydrogenase E2 protein] N6-dihydrolipoyl-L-lysine + acetyl-CoA in the cytosol. Pyruvate dehydrogenase (cytochrome), encoded by (c2807) or (c1004) or (c0142).

Subsystem: superpathway of acetyl-CoA biosynthesis